One subsystem of Path2Models BMID000000140736, a genome-scale metabolic model of Sphingobium chlorophenolicum L-1: 6 reactions and 7 genes.
The model assigns no subsystems; reactions are grouped by the KEGG pathway of their KEGG reaction, so a group may be only a fragment of its pathway. Arrows are two-way because the pipeline did not curate directions.

1. Donor:hydrogen-peroxide oxidoreductase, EC 1.11.1.21, 1.11.1.7
   4-hydroxycinnamyl alcohol ⇌ p-hydroxyphenyl lignin  (intracellular)
   Genes: Sphch_3504

2. Donor:hydrogen-peroxide oxidoreductase, EC 1.11.1.21, 1.11.1.7
   coniferol ⇌ guaiacyl lignin  (intracellular)
   Genes: Sphch_3504

3. Donor:hydrogen-peroxide oxidoreductase, EC 1.11.1.21, 1.11.1.7
   sinapyl alcohol ⇌ syringal lignin  (intracellular)
   Genes: Sphch_3504

4. beta-D-Glucosyl-2-coumarinate glucohydrolase, EC 3.2.1.21
   H2O + cis-beta-D-glucosyl-2-hydroxycinnamate ⇌ cis-2-coumarate + D-glucopyranose  (intracellular)
   Genes: Sphch_1289 or Sphch_1290 or Sphch_1564 or Sphch_1862 or Sphch_2775

5. R04999
   H2O + coumarin ⇌ H(+) + cis-2-coumarate  (intracellular)

6. Coniferyl aldehyde:NADP oxidoreductase, EC 1.2.1.68
   H2O + NADP(+) + coniferyl aldehyde ⇌ 2 H(+) + ferulate + NADPH  (intracellular)
   Genes: MetaCyc_GJJA_166_MONOMER

Genes: Sphch_3504, Sphch_1289, Sphch_1290, Sphch_1564, Sphch_1862, Sphch_2775, MetaCyc_GJJA_166_MONOMER

Subsystem: Phenylpropanoid biosynthesis